Cardiolipin Biosynthesis CL(13:0/i-16:0/a-17:0/a-17:0) (SMP0198127)

Organism: Homo sapiens
Category: Metabolite Pathway / Metabolic

Summary
Cardiolipin (CL) is an important component of the inner mitochondrial membrane where it constitutes about 20% of the total lipid composition. It is essential for the optimal function of numerous enzymes that are involved in mitochondrial energy metabolism (Wikipedia). Cardiolipin biosynthesis occurs mainly in the mitochondria, but there also exists an alternative synthesis route for CDP-diacylglycerol that takes place in the endoplasmic reticulum. This second route may supplement this pathway. All membrane-localized enzymes are coloured dark green in the image. First, dihydroxyacetone phosphate (or glycerone phosphate) from glycolysis is used by the cytosolic enzyme glycerol-3-phosphate dehydrogenase [NAD(+)] to synthesize sn-glycerol 3-phosphate. Second, the mitochondrial outer membrane enzyme glycerol-3-phosphate acyltransferase esterifies an acyl-group to the sn-1 position of sn-glycerol 3-phosphate to form 1-acyl-sn-glycerol 3-phosphate (lysophosphatidic acid or LPA). Third, the enzyme 1-acyl-sn-glycerol-3-phosphate acyltransferase converts LPA into phosphatidic acid (PA or 1,2-diacyl-sn-glycerol 3-phosphate) by esterifying an acyl-group to the sn-2 position of the glycerol backbone. PA is then transferred to the inner mitochondrial membrane to continue cardiolipin synthesis. Fourth, magnesium-dependent phosphatidate cytidylyltransferase catalyzes the conversion of PA into CDP-diacylglycerol. Fifth, CDP-diacylglycerol--glycerol-3-phosphate 3-phosphatidyltransferase synthesizes phosphatidylglycerophosphate (PGP). Sixth, phosphatidylglycerophosphatase and protein-tyrosine phosphatase dephosphorylates PGP to form phosphatidylglycerol (PG). Last, cardiolipin synthase catalyzes the synthesis of cardiolipin by transferring a phosphatidyl group from a second CDP-diacylglycerol to PG. It requires a divalent metal cation cofactor.

Proteins
Glycerol-3-phosphate dehydrogenase [NAD(+)], cytoplasmic (GPD1, P21695); 1-Acyl-sn-glycerol-3-phosphate acyltransferase epsilon (AGPAT5, Q9NUQ2); Phosphatidate cytidylyltransferase 2 (CDS2, O95674); CDP-diacylglycerol--glycerol-3-phosphate 3-phosphatidyltransferase, mitochondrial (PGS1, Q32NB8); Phosphatidylglycerophosphatase and protein-tyrosine phosphatase 1 (PTPMT1, Q8WUK0); Cardiolipin synthase (CRLS1, Q9UJA2); Glycerol-3-phosphate acyltransferase

Genes in the diagram
GPAM

Metabolites
CDP-DG(a-17:0/a-17:0); Coenzyme A; Cytidine monophosphate; Cytidine triphosphate; Dihydroxyacetone phosphate; Glycerol 3-phosphate; Hydrogen Ion; Isohexadecanoyl-CoA; NAD; NADH; PG(16:0/16:0); Phosphate; Pyrophosphate; Tridecanoyl-CoA; Water

Reactions among these elements
1. Dihydroxyacetone phosphate + NADH => Glycerol 3-phosphate + NAD; catalysed by Glycerol-3-phosphate dehydrogenase [NAD(+)], cytoplasmic (GPD1)

References
PMID 16678169, PMID 21173190, PMID 22409430, PMID 18238778, PMID 24549054, PMID 7772607, PMID 14702039, PMID 17974005